A KEGG organism pathway
Organism: Chlamydia trachomatis F/SW4 (Prokaryotes > Bacteria > Chlamydiota > Chlamydia) (part 2 of 3)
Derived from the reference map by orthology, which does not show that the pathway is active here.

[Reaction sequence 14]
5) New starting compound: D-Ribulose 5-phosphate <=> L-3,4-Dihydroxybutan-2-one 4-phosphate. D-Ribulose 5-phosphate <=> L-3,4-Dihydroxybutan-2-one 4-phosphate + Formate (R07281, EC 4.1.99.12). Catalysed by 3,4-dihydroxy 2-butanone 4-phosphate synthase / GTP cyclohydrolase II: ribA.
6) 5-Amino-6-(1-D-ribitylamino)uracil + L-3,4-Dihydroxybutan-2-one 4-phosphate <=> 6,7-Dimethyl-8-(D-ribityl)lumazine. 5-Amino-6-(1-D-ribitylamino)uracil + L-3,4-Dihydroxybutan-2-one 4-phosphate <=> 6,7-Dimethyl-8-(D-ribityl)lumazine + 2 H2O + Orthophosphate (R04457, EC 2.5.1.78). Catalysed by 6,7-dimethyl-8-ribityllumazine synthase: ribH (FSW4_7441).
7) 6,7-Dimethyl-8-(D-ribityl)lumazine <=> Riboflavin. 2 6,7-Dimethyl-8-(D-ribityl)lumazine <=> Riboflavin + 5-Amino-6-(1-D-ribitylamino)uracil (R00066, EC 2.5.1.9). Catalysed by riboflavin synthase: ribC (FSW4_4111).
8) Riboflavin <=> FMN. ATP + Riboflavin <=> ADP + FMN (R00549, EC 2.7.1.26). Catalysed by riboflavin kinase / FMN adenylyltransferase: ribF (FSW4_0941).
9) FMN <=> FAD. ATP + FMN <=> Diphosphate + FAD (R00161, EC 2.7.7.2). Catalysed by riboflavin kinase / FMN adenylyltransferase: ribF.

[Reaction sequence 15 (genes listed for only part of it)]
1) UDP-N-acetyl-alpha-D-glucosamine <=> UDP-3-O-(3-hydroxytetradecanoyl)-N-acetylglucosamine. (3R)-3-Hydroxytetradecanoyl-[acyl-carrier protein] + UDP-N-acetyl-alpha-D-glucosamine <=> Acyl-carrier protein + UDP-3-O-(3-hydroxytetradecanoyl)-N-acetylglucosamine (R04567, EC 2.3.1.129). Catalysed by UDP-N-acetylglucosamine acyltransferase: lpxA (FSW4_5411).
2) UDP-3-O-(3-hydroxytetradecanoyl)-N-acetylglucosamine <=> UDP-3-O-(3-hydroxytetradecanoyl)-D-glucosamine. UDP-3-O-(3-hydroxytetradecanoyl)-N-acetylglucosamine + H2O <=> UDP-3-O-(3-hydroxytetradecanoyl)-D-glucosamine + Acetate (R04587, EC 3.5.1.108). Catalysed by UDP-3-O-[3-hydroxymyristoyl] N-acetylglucosamine deacetylase: lpxC (FSW4_5431).
3) UDP-3-O-(3-hydroxytetradecanoyl)-D-glucosamine <=> UDP-2,3-bis(3-hydroxytetradecanoyl)glucosamine. UDP-3-O-(3-hydroxytetradecanoyl)-D-glucosamine + (3R)-3-Hydroxytetradecanoyl-[acyl-carrier protein] <=> UDP-2,3-bis(3-hydroxytetradecanoyl)glucosamine + Acyl-carrier protein (R04550, EC 2.3.1.191). Catalysed by UDP-3-O-[3-hydroxymyristoyl] glucosamine N-acyltransferase: lpxD (FSW4_2451).
4) UDP-2,3-bis(3-hydroxytetradecanoyl)glucosamine <=> Lipid X. Reaction R04549. No gene is listed for this step.
5) UDP-2,3-bis(3-hydroxytetradecanoyl)glucosamine + Lipid X <=> Lipid A disaccharide. UDP-2,3-bis(3-hydroxytetradecanoyl)glucosamine + Lipid X <=> UDP + Lipid A disaccharide (R04606, EC 2.4.1.182). Catalysed by lipid-A-disaccharide synthase: lpxB (FSW4_4171).
6) Lipid A disaccharide <=> 2,3,2'3'-Tetrakis(3-hydroxytetradecanoyl)-D-glucosaminyl-1,6-beta-D-glucosamine 1,4'-bisphosphate. ATP + Lipid A disaccharide <=> ADP + 2,3,2'3'-Tetrakis(3-hydroxytetradecanoyl)-D-glucosaminyl-1,6-beta-D-glucosamine 1,4'-bisphosphate (R04657, EC 2.7.1.130). Catalysed by tetraacyldisaccharide 4'-kinase: FSW4_4081.
7) 2,3,2'3'-Tetrakis(3-hydroxytetradecanoyl)-D-glucosaminyl-1,6-beta-D-glucosamine 1,4'-bisphosphate <=> 3-Deoxy-D-manno-octulosonyl-lipid IV(A). 2,3,2'3'-Tetrakis(3-hydroxytetradecanoyl)-D-glucosaminyl-1,6-beta-D-glucosamine 1,4'-bisphosphate + CMP-3-deoxy-D-manno-octulosonate <=> 3-Deoxy-D-manno-octulosonyl-lipid IV(A) + CMP (R04658, EC 2.4.99.12). Catalysed by 3-deoxy-D-manno-octulosonic-acid transferase: gseA (FSW4_2091).
8) 3-Deoxy-D-manno-octulosonyl-lipid IV(A) <=> KDO2-lipid IVA. 3-Deoxy-D-manno-octulosonyl-lipid IV(A) + CMP-3-deoxy-D-manno-octulosonate <=> KDO2-lipid IVA + CMP (R05074, EC 2.4.99.13). Catalysed by 3-deoxy-D-manno-octulosonic-acid transferase: gseA.
9) KDO2-lipid IVA <=> Lauroyl-KDO2-lipid IV(A). Dodecanoyl-[acyl-carrier protein] + KDO2-lipid IVA <=> Lauroyl-KDO2-lipid IV(A) + Acyl-carrier protein (R05146, EC 2.3.1.241). Catalysed by Kdo2-lipid IVA lauroyltransferase/acyltransferase: htrB (FSW4_0101).
10) Lauroyl-KDO2-lipid IV(A) <=> KDO2-lipid A. Reaction R05075. No gene is listed for this step.

[Reaction sequence 16 (genes listed for only part of it)]
1) Oxaloacetate <=> Phosphoenolpyruvate. GTP + Oxaloacetate <=> GDP + Phosphoenolpyruvate + CO2 (R00431, EC 4.1.1.32). Catalysed by phosphoenolpyruvate carboxykinase (GTP): pckA (FSW4_7221). Alternatively: ITP + Oxaloacetate <=> IDP + Phosphoenolpyruvate + CO2 (R00726, EC 4.1.1.32). Catalysed by phosphoenolpyruvate carboxykinase (GTP): pckA.
2) Phosphoenolpyruvate <=> 2-Phospho-D-glycerate. Reaction R00658 (eno), as in step 5 of reaction sequence 8.
3) 2-Phospho-D-glycerate <=> 3-Phospho-D-glycerate. Reaction R01518 (pgmA), as in step 4 of reaction sequence 8.
4) 3-Phospho-D-glycerate <=> 3-Phospho-D-glyceroyl phosphate. Reaction R01512 (pgk), as in step 3 of reaction sequence 8.
5) 3-Phospho-D-glyceroyl phosphate <=> D-Glyceraldehyde 3-phosphate. Reaction R01061 (gapA), as in step 2 of reaction sequence 8.
6) D-Glyceraldehyde 3-phosphate <=> Glycerone phosphate. Reaction R01015 (tpiS), as in step 1 of reaction sequence 8.
7) Glycerone phosphate + D-Glyceraldehyde 3-phosphate <=> D-Fructose 1,6-bisphosphate. Reaction R01068 (dhnA), as in step 5 of reaction sequence 13.
8) D-Fructose 1,6-bisphosphate <=> D-Fructose 6-phosphate. Reaction R00762. No gene is listed for this step.

[Reaction sequence 17 (genes listed for only part of it)]
1) D-Glyceraldehyde 3-phosphate + Pyruvate <=> 1-Deoxy-D-xylulose 5-phosphate. Pyruvate + D-Glyceraldehyde 3-phosphate <=> 1-Deoxy-D-xylulose 5-phosphate + CO2 (R05636, EC 2.2.1.7). Catalysed by 1-deoxy-D-xylulose-5-phosphate synthase: dxs (FSW4_3351).
2) 1-Deoxy-D-xylulose 5-phosphate <=> 2-C-Methyl-D-erythritol 4-phosphate. 2-C-Methyl-D-erythritol 4-phosphate + NADP+ <=> 1-Deoxy-D-xylulose 5-phosphate + NADPH + H+ (R05688, EC 1.1.1.267). Catalysed by 1-deoxy-D-xylulose-5-phosphate reductoisomerase: dxr (FSW4_0721).
3) 2-C-Methyl-D-erythritol 4-phosphate <=> 4-(Cytidine 5'-diphospho)-2-C-methyl-D-erythritol. 2-C-Methyl-D-erythritol 4-phosphate + CTP <=> 4-(Cytidine 5'-diphospho)-2-C-methyl-D-erythritol + Diphosphate (R05633, EC 2.7.7.60). Catalysed by 2-C-methyl-D-erythritol 4-phosphate cytidylyltransferase: ispD (FSW4_4711).
4) 4-(Cytidine 5'-diphospho)-2-C-methyl-D-erythritol <=> 2-Phospho-4-(cytidine 5'-diphospho)-2-C-methyl-D-erythritol. 4-(Cytidine 5'-diphospho)-2-C-methyl-D-erythritol + ATP <=> 2-Phospho-4-(cytidine 5'-diphospho)-2-C-methyl-D-erythritol + ADP (R05634, EC 2.7.1.148). Catalysed by 4-diphosphocytidyl-2-C-methyl-D-erythritol kinase: ispE (FSW4_8171).
5) 2-Phospho-4-(cytidine 5'-diphospho)-2-C-methyl-D-erythritol <=> 2-C-Methyl-D-erythritol 2,4-cyclodiphosphate. 2-Phospho-4-(cytidine 5'-diphospho)-2-C-methyl-D-erythritol <=> 2-C-Methyl-D-erythritol 2,4-cyclodiphosphate + CMP (R05637, EC 4.6.1.12). Catalysed by 2-C-methyl-D-erythritol 2,4-cyclodiphosphate synthase: ispF (FSW4_4421).
6) 2-C-Methyl-D-erythritol 2,4-cyclodiphosphate <=> 1-Hydroxy-2-methyl-2-butenyl 4-diphosphate. 2-C-Methyl-D-erythritol 2,4-cyclodiphosphate + 2 Reduced ferredoxin <=> 1-Hydroxy-2-methyl-2-butenyl 4-diphosphate + H2O + 2 Oxidized ferredoxin (R08689, EC 1.17.7.1). Catalysed by (E)-4-hydroxy-3-methylbut-2-enyl-diphosphate synthase: gcpE (FSW4_0581). Alternatively: 1-Hydroxy-2-methyl-2-butenyl 4-diphosphate + H2O + Oxidized flavodoxin <=> 2-C-Methyl-D-erythritol 2,4-cyclodiphosphate + Reduced flavodoxin (R10859, EC 1.17.7.3). Catalysed by (E)-4-hydroxy-3-methylbut-2-enyl-diphosphate synthase: gcpE.
7) 1-Hydroxy-2-methyl-2-butenyl 4-diphosphate <=> Isopentenyl diphosphate. 1-Hydroxy-2-methyl-2-butenyl 4-diphosphate + 2 Reduced ferredoxin + 2 H+ <=> Isopentenyl diphosphate + 2 Oxidized ferredoxin + H2O (R05884, EC 1.17.7.4). Catalysed by 4-hydroxy-3-methylbut-2-en-1-yl diphosphate reductase: ispH (FSW4_8751).
8) Isopentenyl diphosphate <=> Dimethylallyl diphosphate. Reaction R01123. No gene is listed for this step.

[Reaction sequence 18 (genes listed for only part of it)]
1) Malonyl-[acyl-carrier protein] <=> Malonyl-[acp] methyl ester. Reaction R09543. No gene is listed for this step.
2) Malonyl-[acp] methyl ester <=> 3-Ketoglutaryl-[acp] methyl ester. Malonyl-[acp] methyl ester + Malonyl-[acyl-carrier protein] <=> 3-Ketoglutaryl-[acp] methyl ester + CO2 + Acyl-carrier protein (R10115, EC 2.3.1.179). Catalysed by 3-oxoacyl-[acyl-carrier-protein] synthase II: fabF.
3) 3-Ketoglutaryl-[acp] methyl ester <=> 3-Hydroxyglutaryl-[acp] methyl ester. 3-Ketoglutaryl-[acp] methyl ester + NADPH + H+ <=> 3-Hydroxyglutaryl-[acp] methyl ester + NADP+ (R10116, EC 1.1.1.100). Catalysed by 3-oxoacyl-[acyl-carrier protein] reductase: fabG.
4) 3-Hydroxyglutaryl-[acp] methyl ester <=> Enoylglutaryl-[acp] methyl ester. 3-Hydroxyglutaryl-[acp] methyl ester <=> Enoylglutaryl-[acp] methyl ester + H2O (R10117, EC 4.2.1.59). Catalysed by 3-hydroxyacyl-[acyl-carrier-protein] dehydratase: fabZ.
5) Enoylglutaryl-[acp] methyl ester <=> Glutaryl-[acp] methyl ester. Enoylglutaryl-[acp] methyl ester + NADPH + H+ <=> Glutaryl-[acp] methyl ester + NADP+ (R10118, EC 1.3.1.10). Catalysed by enoyl-[acyl-carrier protein] reductase I: fabI.
6) Glutaryl-[acp] methyl ester <=> 3-Ketopimeloyl-[acp] methyl ester. Glutaryl-[acp] methyl ester + Malonyl-[acyl-carrier protein] <=> 3-Ketopimeloyl-[acp] methyl ester + CO2 + Acyl-carrier protein (R10119, EC 2.3.1.179). Catalysed by 3-oxoacyl-[acyl-carrier-protein] synthase II: fabF.
7) 3-Ketopimeloyl-[acp] methyl ester <=> 3-Hydroxypimeloyl-[acp] methyl ester. 3-Ketopimeloyl-[acp] methyl ester + NADPH + H+ <=> 3-Hydroxypimeloyl-[acp] methyl ester + NADP+ (R10120, EC 1.1.1.100). Catalysed by 3-oxoacyl-[acyl-carrier protein] reductase: fabG.
8) 3-Hydroxypimeloyl-[acp] methyl ester <=> Enoylpimeloyl-[acp] methyl ester. 3-Hydroxypimeloyl-[acp] methyl ester <=> Enoylpimeloyl-[acp] methyl ester + H2O (R10121, EC 4.2.1.59). Catalysed by 3-hydroxyacyl-[acyl-carrier-protein] dehydratase: fabZ.
9) Enoylpimeloyl-[acp] methyl ester <=> Pimeloyl-[acyl-carrier protein] methyl ester. Enoylpimeloyl-[acp] methyl ester + NADPH + H+ <=> Pimeloyl-[acyl-carrier protein] methyl ester + NADP+ (R10122, EC 1.3.1.10). Catalysed by enoyl-[acyl-carrier protein] reductase I: fabI.
10) Pimeloyl-[acyl-carrier protein] methyl ester <=> Pimeloyl-[acyl-carrier protein]. Reaction R09725. No gene is listed for this step.

[Reaction sequence 19 (genes listed for only part of it)]
1) L-Glutamyl-tRNA(Glu) <=> (S)-4-Amino-5-oxopentanoate. Reaction R04109 (hemA), as in step 2 of reaction sequence 3.
2) (S)-4-Amino-5-oxopentanoate <=> 5-Aminolevulinate. Reaction R02272 (hemL), as in step 3 of reaction sequence 3.
3) 5-Aminolevulinate <=> Porphobilinogen. Reaction R00036 (hemB), as in step 4 of reaction sequence 3.
4) Porphobilinogen <=> Hydroxymethylbilane. Reaction R00084 (hemC), as in step 5 of reaction sequence 3.
5) Hydroxymethylbilane <=> Uroporphyrinogen III. Reaction R03165 (FSW4_4411), as in step 6 of reaction sequence 3.
6) Uroporphyrinogen III <=> Coproporphyrinogen III. Reaction R03197 (hemE), as in step 7 of reaction sequence 3.
7) Coproporphyrinogen III <=> Coproporphyrin III. Coproporphyrinogen III + 3 Oxygen <=> Coproporphyrin III + 3 Hydrogen peroxide (R04178, EC 1.3.3.15). Catalysed by protoporphyrinogen/coproporphyrinogen III oxidase: hemG.
8) Coproporphyrin III <=> Fe-coproporphyrin III. Fe-coproporphyrin III + 2 H+ <=> Coproporphyrin III + Fe2+ (R11329, EC 4.99.1.9). Catalysed by protoporphyrin/coproporphyrin ferrochelatase: hemZ.
9) Fe-coproporphyrin III <=> Heme. Reaction R11522. No gene is listed for this step.

[Reaction sequence 20 (genes listed for only part of it)]
1) L-Aspartate <=> 4-Phospho-L-aspartate. ATP + L-Aspartate <=> ADP + 4-Phospho-L-aspartate (R00480, EC 2.7.2.4). Catalysed by aspartate kinase: lysC (FSW4_3671).
2) 4-Phospho-L-aspartate <=> L-Aspartate 4-semialdehyde. L-Aspartate 4-semialdehyde + Orthophosphate + NADP+ <=> 4-Phospho-L-aspartate + NADPH + H+ (R02291, EC 1.2.1.11). Catalysed by aspartate-semialdehyde dehydrogenase: asd (FSW4_3681).
3) L-Aspartate 4-semialdehyde <=> (2S,4S)-4-Hydroxy-2,3,4,5-tetrahydrodipicolinate. L-Aspartate 4-semialdehyde + Pyruvate <=> (2S,4S)-4-Hydroxy-2,3,4,5-tetrahydrodipicolinate + H2O (R10147, EC 4.3.3.7). Catalysed by 4-hydroxy-tetrahydrodipicolinate synthase: dapA (FSW4_3661).
4) (2S,4S)-4-Hydroxy-2,3,4,5-tetrahydrodipicolinate <=> 2,3,4,5-Tetrahydrodipicolinate. 2,3,4,5-Tetrahydrodipicolinate + NAD+ + H2O <=> (2S,4S)-4-Hydroxy-2,3,4,5-tetrahydrodipicolinate + NADH + H+ (R04198, EC 1.17.1.8). Catalysed by 4-hydroxy-tetrahydrodipicolinate reductase: dapB (FSW4_3691). Alternatively: 2,3,4,5-Tetrahydrodipicolinate + NADP+ + H2O <=> (2S,4S)-4-Hydroxy-2,3,4,5-tetrahydrodipicolinate + NADPH + H+ (R04199, EC 1.17.1.8). Catalysed by 4-hydroxy-tetrahydrodipicolinate reductase: dapB.
5) 2,3,4,5-Tetrahydrodipicolinate <=> LL-2,6-Diaminoheptanedioate. LL-2,6-Diaminoheptanedioate + 2-Oxoglutarate <=> 2,3,4,5-Tetrahydrodipicolinate + L-Glutamate + H2O (R07613, EC 2.6.1.83). Catalysed by LL-diaminopimelate aminotransferase: dapL (FSW4_3961).
6) LL-2,6-Diaminoheptanedioate <=> meso-2,6-Diaminoheptanedioate (R02735, EC 5.1.1.7). Catalysed by diaminopimelate epimerase: dapF (FSW4_4381).
7) meso-2,6-Diaminoheptanedioate <=> L-Lysine. Reaction R00451. No gene is listed for this step.

[Reaction sequence 21 (genes listed for only part of it)]
1) UDP <=> dUDP. Reaction R02018 (nrdA, nrdB), as in step 7 of reaction sequence 5.
2) dUDP <=> dUTP. Reaction R02331 (ndk), as in step 8 of reaction sequence 5.
3) dUTP <=> dUMP. dUTP + H2O <=> dUMP + Diphosphate (R02100, EC 3.6.1.23). Catalysed by dUTP diphosphatase: dut (FSW4_2941).
4) dUMP <=> dTMP. Reaction R02101 or R06613. No gene is listed for this step.
5) dTMP <=> dTDP. ATP + dTMP <=> ADP + dTDP (R02094, EC 2.7.4.9). Catalysed by dTMP kinase: tdk (FSW4_1891).
6) dTDP <=> dTTP. ATP + dTDP <=> ADP + dTTP (R02093, EC 2.7.4.6). Catalysed by nucleoside-diphosphate kinase: ndk.

[Reaction sequence 22 (genes listed for only part of it)]
1) 2-Oxoglutarate + Enzyme N6-(lipoyl)lysine => [Dihydrolipoyllysine-residue succinyltransferase] S-succinyldihydrolipoyllysine. 2-Oxoglutarate + Thiamin diphosphate <=> 3-Carboxy-1-hydroxypropyl-ThPP + CO2 (R00621, EC 1.2.4.2). Catalysed by 2-oxoglutarate dehydrogenase E1 component: sucA (FSW4_0551). Then: 3-Carboxy-1-hydroxypropyl-ThPP + Enzyme N6-(lipoyl)lysine <=> [Dihydrolipoyllysine-residue succinyltransferase] S-succinyldihydrolipoyllysine + Thiamin diphosphate (R03316, EC 1.2.4.2). Catalysed by 2-oxoglutarate dehydrogenase E1 component: sucA. Alternatively: 2-Oxoglutarate + Enzyme N6-(lipoyl)lysine <=> [Dihydrolipoyllysine-residue succinyltransferase] S-succinyldihydrolipoyllysine + CO2 (R01700, EC 1.2.4.2). Catalysed by 2-oxoglutarate dehydrogenase E1 component: sucA.
2) [Dihydrolipoyllysine-residue succinyltransferase] S-succinyldihydrolipoyllysine => Succinyl-CoA + Enzyme N6-(dihydrolipoyl)lysine. Succinyl-CoA + Enzyme N6-(dihydrolipoyl)lysine <=> CoA + [Dihydrolipoyllysine-residue succinyltransferase] S-succinyldihydrolipoyllysine (R02570, EC 2.3.1.61). Catalysed by 2-oxoglutarate dehydrogenase E2 component (dihydrolipoamide succinyltransferase): sucB (FSW4_0561), sucB_1 (FSW4_4061).
3) Enzyme N6-(dihydrolipoyl)lysine <=> Enzyme N6-(lipoyl)lysine. Enzyme N6-(dihydrolipoyl)lysine + NAD+ <=> Enzyme N6-(lipoyl)lysine + NADH + H+ (R07618, EC 1.8.1.4). Catalysed by dihydrolipoyl dehydrogenase: lpdA (FSW4_5671).
4) Succinyl-CoA <=> Succinate. ATP + Succinate + CoA <=> ADP + Orthophosphate + Succinyl-CoA (R00405, EC 6.2.1.5). Catalysed by succinyl-CoA synthetase alpha subunit: sucD (FSW4_8371); succinyl-CoA synthetase beta subunit: sucC (FSW4_8361).
5) Succinate <=> Fumarate. Reaction R02164. No gene is listed for this step.
6) Fumarate <=> (S)-Malate. (S)-Malate <=> Fumarate + H2O (R01082, EC 4.2.1.2). Catalysed by fumarate hydratase, class II: fumC (FSW4_8711).
7) (S)-Malate <=> Oxaloacetate. (S)-Malate + NAD+ <=> Oxaloacetate + NADH + H+ (R00342, EC 1.1.1.37). Catalysed by malate dehydrogenase: mdhC (FSW4_3811).

[Reaction sequence 23 (genes listed for only part of it)]
1) AMP <=> IMP. Reaction R00181. No gene is listed for this step.
2) IMP <=> Inosine. IMP + H2O <=> Inosine + Orthophosphate (R01126, EC 3.1.3.5). Catalysed by 5'/3'-nucleotidase: surE (FSW4_2191).
3) From the substrate of step 1: AMP <=> Adenosine. AMP + H2O <=> Adenosine + Orthophosphate (R00183, EC 3.1.3.5). Catalysed by 5'/3'-nucleotidase: surE.
4) Adenosine <=> Inosine. Adenosine + H2O <=> Inosine + Ammonia (R01560, EC 3.5.4.4). Catalysed by purine-nucleoside/S-methyl-5'-thioadenosine phosphorylase / adenosine deaminase: FSW4_0571.
5) Inosine <=> Hypoxanthine. Inosine + Orthophosphate <=> Hypoxanthine + alpha-D-Ribose 1-phosphate (R01863, EC 2.4.2.1). Catalysed by purine-nucleoside/S-methyl-5'-thioadenosine phosphorylase / adenosine deaminase: FSW4_0571.
6) Hypoxanthine <=> Xanthine. Reaction R01768 or R01769. No gene is listed for this step.
7) Xanthine <=> Urate. Reaction R02103 or R02107. No gene is listed for this step.

[Reaction sequence 24]
1) Dimethylallyl diphosphate + Isopentenyl diphosphate <=> Geranyl diphosphate. Dimethylallyl diphosphate + Isopentenyl diphosphate <=> Diphosphate + Geranyl diphosphate (R01658, EC 2.5.1.1). Catalysed by geranylgeranyl diphosphate synthase, type II: ispA (FSW4_6391).
2) Geranyl diphosphate + Isopentenyl diphosphate <=> trans,trans-Farnesyl diphosphate. Geranyl diphosphate + Isopentenyl diphosphate <=> Diphosphate + trans,trans-Farnesyl diphosphate (R02003, EC 2.5.1.10). Catalysed by geranylgeranyl diphosphate synthase, type II: ispA.
3) trans,trans-Farnesyl diphosphate + Isopentenyl diphosphate <=> Geranylgeranyl diphosphate. trans,trans-Farnesyl diphosphate + Isopentenyl diphosphate <=> Diphosphate + Geranylgeranyl diphosphate (R02061, EC 2.5.1.29). Catalysed by geranylgeranyl diphosphate synthase, type II: ispA.

[Reaction sequence 25 (genes listed for only part of it)]
1) D-Ribulose 5-phosphate <=> D-Arabinose 5-phosphate. D-Arabinose 5-phosphate <=> D-Ribulose 5-phosphate (R01530, EC 5.3.1.13). Catalysed by arabinose-5-phosphate isomerase: FSW4_4051.
2) D-Arabinose 5-phosphate <=> 3-Deoxy-D-manno-octulosonate 8-phosphate. 3-Deoxy-D-manno-octulosonate 8-phosphate + Orthophosphate <=> Phosphoenolpyruvate + D-Arabinose 5-phosphate + H2O (R03254, EC 2.5.1.55). Catalysed by 2-dehydro-3-deoxyphosphooctonate aldolase (KDO 8-P synthase): kdsA (FSW4_6671).
3) 3-Deoxy-D-manno-octulosonate 8-phosphate <=> 3-Deoxy-D-manno-octulosonate. Reaction R03350. No gene is listed for this step.
4) 3-Deoxy-D-manno-octulosonate <=> CMP-3-deoxy-D-manno-octulosonate. CTP + 3-Deoxy-D-manno-octulosonate <=> Diphosphate + CMP-3-deoxy-D-manno-octulosonate (R03351, EC 2.7.7.38). Catalysed by 3-deoxy-manno-octulosonate cytidylyltransferase (CMP-KDO synthetase): kdsB (FSW4_1831).

[Reaction sequence 26 (genes listed for only part of it)]
1) Tetrahydrofolate <=> 5,10-Methylenetetrahydrofolate. 5,10-Methylenetetrahydrofolate + Glycine + H2O <=> Tetrahydrofolate + L-Serine (R00945, EC 2.1.2.1). Catalysed by glycine hydroxymethyltransferase: glyA (FSW4_4401).
2) 5,10-Methylenetetrahydrofolate <=> 5,10-Methenyltetrahydrofolate. 5,10-Methylenetetrahydrofolate + NADP+ <=> 5,10-Methenyltetrahydrofolate + NADPH (R01220, EC 1.5.1.5). Catalysed by methylenetetrahydrofolate dehydrogenase (NADP+) / methenyltetrahydrofolate cyclohydrolase: folD (FSW4_0791).
3) 5,10-Methenyltetrahydrofolate <=> 10-Formyltetrahydrofolate. 5,10-Methenyltetrahydrofolate + H2O <=> 10-Formyltetrahydrofolate + H+ (R01655, EC 3.5.4.9). Catalysed by methylenetetrahydrofolate dehydrogenase (NADP+) / methenyltetrahydrofolate cyclohydrolase: folD.
4) 10-Formyltetrahydrofolate <=> Tetrahydrofolate. Reaction R00943. No gene is listed for this step.

[Reaction sequence 27 (genes listed for only part of it)]
1) IMP <=> N6-(1,2-Dicarboxyethyl)-AMP. Reaction R01135. No gene is listed for this step.
2) N6-(1,2-Dicarboxyethyl)-AMP <=> AMP. Reaction R01083. No gene is listed for this step.
3) AMP <=> ADP. ATP + AMP <=> 2 ADP (R00127, EC 2.7.4.3). Catalysed by adenylate kinase: adk (FSW4_1291).
4) ADP <=> ATP. ATP + NDP <=> ADP + Nucleoside triphosphate (R00331, EC 2.7.4.6). Catalysed by nucleoside-diphosphate kinase: ndk.

[Reaction sequence 28 (genes listed for only part of it)]
1) IMP <=> Xanthosine 5'-phosphate. Reaction R01130. No gene is listed for this step.
2) Xanthosine 5'-phosphate <=> GMP. Reaction R01230 or R01231. No gene is listed for this step.
3) GMP <=> GDP. ATP + GMP <=> ADP + GDP (R00332, EC 2.7.4.8). Catalysed by guanylate kinase: gmk (FSW4_0301).
4) GDP <=> GTP. ATP + GDP <=> ADP + GTP (R00330, EC 2.7.4.6). Catalysed by nucleoside-diphosphate kinase: ndk.

[Reaction sequence 29 (genes listed for only part of it)]
1) sn-Glycerol 3-phosphate <=> 1-Acyl-sn-glycerol 3-phosphate. sn-Glycerol 3-phosphate + Acyl-CoA <=> 1-Acyl-sn-glycerol 3-phosphate + CoA (R00851, EC 2.3.1.15). Catalysed by glycerol-3-phosphate O-acyltransferase: plsB (FSW4_8201).
2) 1-Acyl-sn-glycerol 3-phosphate <=> Phosphatidate. Phosphatidate + CoA <=> 1-Acyl-sn-glycerol 3-phosphate + Acyl-CoA (R02241, EC 2.3.1.51). Catalysed by 1-acyl-sn-glycerol-3-phosphate acyltransferase: plsC (FSW4_4621), FSW4_7871.
3) Phosphatidate <=> 1,2-Diacyl-sn-glycerol. Reaction R02239. No gene is listed for this step.
4) 1,2-Diacyl-sn-glycerol <=> Triacylglycerol. Reaction R02251. No gene is listed for this step.

[Reaction sequence 30 (genes listed for only part of it)]
1) Octanoyl-[acp] <=> [Lipoyl-carrier protein E2]-N6-octanoyl-L-lysine. Reaction R12427. No gene is listed for this step.
2) [Lipoyl-carrier protein E2]-N6-octanoyl-L-lysine <=> Enzyme N6-(dihydrolipoyl)lysine. [Lipoyl-carrier protein E2]-N6-octanoyl-L-lysine + [Fe-S] cluster scaffold protein carrying a [4Fe-4S]2+ cluster + 2 S-Adenosyl-L-methionine + 2 Reduced [2Fe-2S] ferredoxin + 8 H+ <=> Enzyme N6-(dihydrolipoyl)lysine + [Fe-S] cluster scaffold protein + 2 Hydrogen sulfide + 4 Fe2+ + 2 L-Methionine + 2 5'-Deoxyadenosine + 2 Oxidized [2Fe-2S] ferredoxin (R12423, EC 2.8.1.8). Catalysed by lipoyl synthase: lipA (FSW4_5681).
3) From the substrate of step 1: Octanoyl-[acp] <=> [Glycine cleavage system H]-N6-octanoyl-L-lysine. Reaction R12428. No gene is listed for this step.
4) [Glycine cleavage system H]-N6-octanoyl-L-lysine <=> Dihydrolipoylprotein. [Glycine cleavage system H]-N6-octanoyl-L-lysine + [Fe-S] cluster scaffold protein carrying a [4Fe-4S]2+ cluster + 2 S-Adenosyl-L-methionine + 2 Reduced [2Fe-2S] ferredoxin + 8 H+ <=> Dihydrolipoylprotein + [Fe-S] cluster scaffold protein + 2 Hydrogen sulfide + 4 Fe2+ + 2 L-Methionine + 2 5'-Deoxyadenosine + 2 Oxidized [2Fe-2S] ferredoxin (R12424, EC 2.8.1.8). Catalysed by lipoyl synthase: lipA.

[Reaction sequence 31 (genes listed for only part of it)]
1) GMP <=> Guanosine. GMP + H2O <=> Guanosine + Orthophosphate (R01227, EC 3.1.3.5). Catalysed by 5'/3'-nucleotidase: surE.
2) Guanosine <=> Guanine. Guanosine + Orthophosphate <=> Guanine + alpha-D-Ribose 1-phosphate (R02147, EC 2.4.2.1). Catalysed by purine-nucleoside/S-methyl-5'-thioadenosine phosphorylase / adenosine deaminase: FSW4_0571.
3) Guanine <=> Xanthine. Reaction R01676. No gene is listed for this step.
4) Xanthine <=> Urate. Reaction R02103 or R02107. No gene is listed for this step.

[Further reactions]
- 5'-Methylthioadenosine <=> S-Methyl-5-thio-D-ribose 1-phosphate. 5'-Methylthioadenosine + Orthophosphate <=> Adenine + S-Methyl-5-thio-D-ribose 1-phosphate (R01402, EC 2.4.2.28). Catalysed by purine-nucleoside/S-methyl-5'-thioadenosine phosphorylase / adenosine deaminase: FSW4_0571.
- trans-Anhydromevalonate 5-phosphate <=> Isopentenyl phosphate. trans-Anhydromevalonate 5-phosphate <=> Isopentenyl phosphate + CO2 (R12895, EC 4.1.1.126). Catalysed by flavin prenyltransferase: FSW4_2211.
- D-Fructose 6-phosphate <=> D-Fructose 1,6-bisphosphate. ATP + D-Fructose 6-phosphate <=> ADP + D-Fructose 1,6-bisphosphate (R00756, EC 2.7.1.11). Catalysed by 6-phosphofructokinase 1: pfkA (FSW4_2061).
- Glycine <=> Ammonia. Glycine + Tetrahydrofolate + NAD+ <=> 5,10-Methylenetetrahydrofolate + Ammonia + CO2 + NADH + H+ (R01221, EC 1.4.1.27). Catalysed by dihydrolipoyl dehydrogenase: lpdA; glycine cleavage system H protein: gcsH (FSW4_2841).
- Demethylmenaquinol <=> Menaquinol. Demethylmenaquinol + S-Adenosyl-L-methionine <=> Menaquinol + S-Adenosyl-L-homocysteine (R09736, EC 2.1.1.163). Catalysed by demethylmenaquinone methyltransferase / 2-methoxy-6-polyprenyl-1,4-benzoquinol methylase: ubiE (FSW4_4361).
- 4-Hydroxybenzoate + all-trans-Polyprenyl diphosphate <=> 4-Hydroxy-3-polyprenylbenzoate. all-trans-Polyprenyl diphosphate + 4-Hydroxybenzoate <=> 4-Hydroxy-3-polyprenylbenzoate + Diphosphate (R05000, EC 2.5.1.39). Catalysed by 4-hydroxybenzoate polyprenyltransferase: ubiA (FSW4_2201).
- 4-Hydroxy-3-polyprenylbenzoate <=> 2-Polyprenylphenol. 2-Polyprenylphenol + CO2 <=> 4-Hydroxy-3-polyprenylbenzoate (R04985, EC 4.1.1.98). Catalysed by flavin prenyltransferase: FSW4_2211.
- 2-Methoxy-6-all-trans-polyprenyl-1,4-benzoquinol <=> 5-Methoxy-2-methyl-3-(all-trans-polyprenyl)benzene-1,4-diol. S-Adenosyl-L-methionine + 2-Methoxy-6-all-trans-polyprenyl-1,4-benzoquinol <=> S-Adenosyl-L-homocysteine + 5-Methoxy-2-methyl-3-(all-trans-polyprenyl)benzene-1,4-diol (R09737, EC 2.1.1.201). Catalysed by demethylmenaquinone methyltransferase / 2-methoxy-6-polyprenyl-1,4-benzoquinol methylase: ubiE.
- 4-Methyl-2-oxopentanoate + Thiamin diphosphate <=> 3-Methyl-1-hydroxybutyl-ThPP + CO2 (R07601, EC 1.2.4.4). Catalysed by 2-oxoisovalerate dehydrogenase E1 component: FSW4_3451.
- 3-Methyl-1-hydroxybutyl-ThPP + Enzyme N6-(lipoyl)lysine <=> [Dihydrolipoyllysine-residue (2-methylpropanoyl)transferase] S-(3-methylbutanoyl)dihydrolipoyllysine + Thiamin diphosphate (R07602, EC 1.2.4.4). Catalysed by 2-oxoisovalerate dehydrogenase E1 component: FSW4_3451.
- D-Mannose 6-phosphate <=> D-Mannose 1-phosphate (R01818, EC 5.4.2.8). Catalysed by phosphomannomutase: mrsA (FSW4_2971).
- Oxaloacetate <=> L-Aspartate. L-Aspartate + 2-Oxoglutarate <=> Oxaloacetate + L-Glutamate (R00355, EC 2.6.1.1). Catalysed by aspartate aminotransferase: aspC (FSW4_6481).
- Anthraniloyl-CoA <=> 2-Methylquinolin-4-ol. Anthraniloyl-CoA + 2 Malonyl-CoA <=> 2-Methylquinolin-4-ol + 3 CO2 + 3 CoA (R12049, EC 2.3.1.-). Catalysed by acyl carrier protein: acpP (FSW4_2381).
- Indoleglycerol phosphate <=> Indole. Indoleglycerol phosphate <=> Indole + D-Glyceraldehyde 3-phosphate (R02340, EC 4.2.1.20). Catalysed by tryptophan synthase alpha chain: trpA (FSW4_1721); tryptophan synthase beta chain: trpB (FSW4_1711).
- Pimeloyl-[acyl-carrier protein] <=> 8-Amino-7-oxononanoate. Pimeloyl-[acyl-carrier protein] + L-Alanine <=> 8-Amino-7-oxononanoate + Acyl-carrier protein + CO2 (R10124, EC 2.3.1.47). Catalysed by 8-amino-7-oxononanoate synthase: bioF (FSW4_7891).
- Pimeloyl-CoA <=> 8-Amino-7-oxononanoate. Pimeloyl-CoA + L-Alanine <=> 8-Amino-7-oxononanoate + CoA + CO2 (R03210, EC 2.3.1.47). Catalysed by 8-amino-7-oxononanoate synthase: bioF.
- Starch <=> Maltodextrin. Starch + n H2O <=> (n+1) Maltodextrin (R11261, EC 3.2.1.68). Catalysed by isoamylase: FSW4_0431.
- 3-[(1-Carboxyvinyl)oxy]benzoate <=> 6-Amino-6-deoxyfutalosine. S-Adenosyl-L-methionine + 3-[(1-Carboxyvinyl)oxy]benzoate + H2O <=> 6-Amino-6-deoxyfutalosine + L-Methionine + HCO3- (R10667, EC 2.5.1.120). Catalysed by aminodeoxyfutalosine synthase: FSW4_4341.
- Dehypoxanthine futalosine <=> Cyclic dehypoxanthine futalosine. Dehypoxanthine futalosine + S-Adenosyl-L-methionine <=> Cyclic dehypoxanthine futalosine + 5'-Deoxyadenosine + L-Methionine (R08588, EC 1.21.98.1). Catalysed by cyclic dehypoxanthinyl futalosine synthase: FSW4_7791.
- Indoleglycerol phosphate <=> L-Tryptophan. L-Serine + Indoleglycerol phosphate <=> L-Tryptophan + D-Glyceraldehyde 3-phosphate + H2O (R02722, EC 4.2.1.20). Catalysed by tryptophan synthase alpha chain: trpA; tryptophan synthase beta chain: trpB.
- (2R)-3-Sulfolactate <=> 3-Sulfopyruvate. (2R)-3-Sulfolactate + NAD+ <=> 3-Sulfopyruvate + NADH + H+ (R07136, EC 1.1.1.37). Catalysed by malate dehydrogenase: mdhC.
- L-Tyrosine <=> 3-(4-Hydroxyphenyl)pyruvate. L-Tyrosine + 2-Oxoglutarate <=> 3-(4-Hydroxyphenyl)pyruvate + L-Glutamate (R00734, EC 2.6.1.1). Catalysed by aspartate aminotransferase: aspC.

Name of this pathway: Metabolic pathways - Chlamydia trachomatis F/SW4
KEGG pathway cfs01100
